Achromobacter xylosoxidans GCA_001051055.1 (cristalzucsd/Achromobacter_xylosoxidans): Arginine and proline metabolism
Organism: Achromobacter xylosoxidans
35 reactions and 32 genes.
The model file names no subsystems; reactions are grouped by the subsystem or pathway that their identifiers have in BiGG, VMH, KEGG or MetaCyc, so a group may be only a fragment of its pathway.

reaction | equation | compartment | EC | gene rule | PMID
ACODA: Acetylornithine deacetylase | N2-Acetyl-L-ornithine + H2O => Acetate + Ornithine | cytoplasm | 3.5.1.16, 3.5.1.14 | G_AKP87657__46__1 [AKP87657.1] or G_AKP88076__46__1 [AKP88076.1] | -
OCBT: Ornithine carbamoyltransferase | Carbamoyl phosphate + Ornithine <=> L-Citrulline + H+ + Phosphate | cytoplasm | 2.1.3.3 | G_AKP89276__46__1 [AKP89276.1] | -
ARGSS: Argininosuccinate synthase | L-Citrulline + L-Aspartate + ATP => H+ + N(omega)-(L-Arginino)succinate + Diphosphate + AMP | cytoplasm | 6.3.4.5 | G_AKP89264__46__1 [AKP89264.1] | -
ARGSL: Argininosuccinate lyase | N(omega)-(L-Arginino)succinate <=> L-Arginine + Fumarate | cytoplasm | 4.3.2.1 | G_AKP91000__46__1 [AKP91000.1] or G_AKP92147__46__1 [AKP92147.1] | -
ARGDC: Arginine decarboxylase | H+ + L-Arginine => Agmatine + CO2 | cytoplasm | 4.1.1.19 | G_AKP92088__46__1 [AKP92088.1] | -
AGMT: Agmatinase | H2O + Agmatine => Urea + Putrescine | cytoplasm | 3.5.3.11 | G_AKP87821__46__1 [AKP87821.1] | -
PTRCTA: Putrescine Transaminase | 2-Oxoglutarate + Putrescine => 4-Aminobutanal + L-Glutamate | cytoplasm | 2.6.1.29, 2.6.1.82 | G_AKP89277__46__1 [AKP89277.1] | -
ABUTD: Aminobutyraldehyde dehydrogenase | 4-Aminobutanal + NAD+ + H2O => 2 H+ + 4-Aminobutanoate + NADH | cytoplasm | 1.2.1.19, 1.2.1.3, 1.2.1.- | G_AKP91421__46__1 [AKP91421.1] | -
ABTA: 4-aminobutyrate transaminase | 2-Oxoglutarate + 4-Aminobutanoate => L-Glutamate + Succinic semialdehyde | cytoplasm | 2.6.1.19 | G_AKP89678__46__1 [AKP89678.1] | -
ACOTA: Acetylornithine transaminase | 2-Oxoglutarate + N2-Acetyl-L-ornithine <=> N-Acetyl-L-glutamate 5-semialdehyde + L-Glutamate | cytoplasm | 2.6.1.11 | G_AKP87629__46__1 [AKP87629.1] or G_AKP89277__46__1 [AKP89277.1] | -
AGPR: N-acetyl-g-glutamyl-phosphate reductase | N-Acetyl-L-glutamate 5-semialdehyde + Phosphate + NADP+ <=> H+ + NADPH + N-Acetyl-L-glutamyl 5-phosphate | cytoplasm | 1.2.1.38 | G_AKP88177__46__1 [AKP88177.1] or G_AKP90661__46__1 [AKP90661.1] or G_AKP90661__46__1 [AKP90661.1] | -
ACGS: N-acetylglutamate synthase | Acetyl-CoA + L-Glutamate => H+ + N-Acetyl-L-glutamate + CoA | cytoplasm | 2.3.1.1 | G_AKP89308__46__1 [AKP89308.1] or G_AKP89308__46__1 [AKP89308.1] | -
ACGK: Acetylglutamate kinase | ATP + N-Acetyl-L-glutamate => ADP + N-Acetyl-L-glutamyl 5-phosphate | cytoplasm | 2.7.2.8 | G_AKP92481__46__1 [AKP92481.1] | -
GLU5K: Glutamate 5-kinase | ATP + L-Glutamate => ADP + L-Glutamate 5-phosphate | cytoplasm | 2.7.2.11 | G_AKP92401__46__1 [AKP92401.1] | -
G5SD: Glutamate-5-semialdehyde dehydrogenase | H+ + NADPH + L-Glutamate 5-phosphate => Phosphate + NADP+ + L-Glutamate 5-semialdehyde | cytoplasm | 1.2.1.41 | G_AKP89350__46__1 [AKP89350.1] | -
G5SADs: L-glutamate 5-semialdehyde dehydratase (spontaneous) | L-Glutamate 5-semialdehyde => H+ + 1-Pyrroline-5-carboxylate + H2O | cytoplasm | - | none (spontaneous) | -
P5CD: 1-pyrroline-5-carboxylate dehydrogenase | NAD+ + 1-Pyrroline-5-carboxylate + 2 H2O => H+ + L-Glutamate + NADH | cytoplasm | 1.5.1.12, 1.2.1.88 | G_AKP89836__46__1 [AKP89836.1] | -
P5CR: Pyrroline-5-carboxylate reductase | 2 H+ + 1-Pyrroline-5-carboxylate + NADPH => NADP+ + L-Proline | cytoplasm | 1.5.1.2 | G_AKP90368__46__1 [AKP90368.1] or G_AKP92278__46__1 [AKP92278.1] | -
PROD3: Proline dehydrogenase (q8) | Ubiquinone-8 + L-Proline => H+ + Ubiquinol-8 + 1-Pyrroline-5-carboxylate | cytoplasm | - | G_AKP89836__46__1 [AKP89836.1] | -
SSALx: Succinate-semialdehyde dehydrogenase (NAD) | NAD+ + H2O + Succinic semialdehyde => 2 H+ + Succinate + NADH | cytoplasm | 1.2.1.16, 1.2.1.24 | G_AKP89677__46__1 [AKP89677.1] | -
SSALy: Succinate-semialdehyde dehydrogenase (NADP) | NADP+ + H2O + Succinic semialdehyde => 2 H+ + Succinate + NADPH | cytoplasm | 1.2.1.79, 1.2.1.16 | G_AKP89677__46__1 [AKP89677.1] | -
GHBDHx: Gamma-hydroxybutyrate dehydrogenase (NADH) | H+ + NADH + Succinic semialdehyde <=> Gamma-hydroxybutyrate + NAD+ | cytoplasm | 1.1.1.61 | G_AKP90840__46__1 [AKP90840.1] | -
SPMS: Spermidine synthase | S-Adenosylmethioninamine + Putrescine => H+ + 5-Methylthioadenosine + Spermidine | cytoplasm | 2.5.1.16 | G_AKP89399__46__1 [AKP89399.1] | -
SPMDAT1: Spermidine acetyltransferase | Acetyl-CoA + Spermidine => H+ + N1-Acetylspermidine + CoA | cytoplasm | 2.3.1.57 | G_AKP91013__46__1 [AKP91013.1] | -
SPMDAT2: Spermidine acetyltransferase (N8) | Acetyl-CoA + Spermidine => H+ + N8-Acetylspermidine + CoA | cytoplasm | 2.6.1.29, 2.3.1.57 | G_AKP91013__46__1 [AKP91013.1] | -
GSPMDS: Glutathionylspermidine synthetase | Reduced glutathione + ATP + Spermidine => H+ + ADP + Phosphate + Glutathionylspermidine | cytoplasm | 6.3.1.8, 6.3.1.9 | G_AKP88027__46__1 [AKP88027.1] | -
GSPMDA: Glutathionylspermidine amidase | Glutathionylspermidine + H2O => Reduced glutathione + Spermidine | cytoplasm | 3.5.1.-, 3.5.1.78 | G_AKP88027__46__1 [AKP88027.1] | -
ORNDC: Ornithine Decarboxylase | H+ + Ornithine => Putrescine + CO2 | cytoplasm | 4.1.1.17 | G_AKP92088__46__1 [AKP92088.1] | -
SOTA: Succinylornithine transaminase | 2-Oxoglutarate + N2-Succinyl-L-ornithine => N2-Succinyl-L-glutamate 5-semialdehyde + L-Glutamate | cytoplasm | 2.6.1.81 | G_AKP87629__46__1 [AKP87629.1] | -
SGSAD: Succinylglutamic semialdehyde dehydrogenase | N2-Succinyl-L-glutamate 5-semialdehyde + NAD+ + H2O => 2 H+ + N2-Succinyl-L-glutamate + NADH | cytoplasm | 1.2.1.71 | G_AKP87860__46__1 [AKP87860.1] | -
CBPS: Carbamoyl-phosphate synthase (glutamine-hydrolysing) | 2 ATP + L-Glutamine + Bicarbonate + H2O => 2 H+ + 2 ADP + Phosphate + L-Glutamate + Carbamoyl phosphate | cytoplasm | 6.3.5.5 | G_AKP91508__46__1 [AKP91508.1] and G_AKP91509__46__1 [AKP91509.1] | -
ARGDCpp: Arginine decarboxylase | H+ + L-Arginine => Agmatine + CO2 | periplasm | 4.1.1.19 | G_AKP92088__46__1 [AKP92088.1] | -
AMPTASEPG: Aminopeptidase (pro-gly) | L-Prolinylglycine + H2O => Glycine + L-Proline | cytoplasm | - | G_AKP89178__46__1 [AKP89178.1] or G_AKP88855__46__1 [AKP88855.1] | -
ADMDC: Adenosylmethionine decarboxylase | H+ + S-Adenosyl-L-methionine => S-Adenosylmethioninamine + CO2 | cytoplasm | 4.1.1.50 | G_AKP89404__46__1 [AKP89404.1] | -
APCS: Aminopropylcadaverine synthase | 1,5-Diaminopentane + S-Adenosylmethioninamine => H+ + 5-Methylthioadenosine + N-3-aminopropyl-1,5-diaminopentane | cytoplasm | 2.5.1.16 | G_AKP89399__46__1 [AKP89399.1] | -

Genes: G_AKP89350__46__1, G_AKP89277__46__1, G_AKP89678__46__1, G_AKP89677__46__1, G_AKP92088__46__1, G_AKP88177__46__1, G_AKP90661__46__1, G_AKP89399__46__1, G_AKP87657__46__1, G_AKP88076__46__1, G_AKP89836__46__1, G_AKP91013__46__1, G_AKP90368__46__1, G_AKP92278__46__1, G_AKP89276__46__1, G_AKP87629__46__1, G_AKP87860__46__1, G_AKP91000__46__1, G_AKP92147__46__1, G_AKP91508__46__1, G_AKP91509__46__1, G_AKP92481__46__1, G_AKP91421__46__1, G_AKP89308__46__1, G_AKP89178__46__1, G_AKP88855__46__1, G_AKP90840__46__1, G_AKP89264__46__1, G_AKP92401__46__1, G_AKP89404__46__1, G_AKP87821__46__1, G_AKP88027__46__1